1302.83 (emmamglass/PATHGENN): Starch and sucrose metabolism
Organism: Streptococcus gordonii
15 reactions and 22 genes.
The model file names no subsystems; reactions are grouped by the subsystem or pathway that their identifiers have in BiGG, VMH, KEGG or MetaCyc, so a group may be only a fragment of its pathway.
The model names genes by KEGG entries, such as now:GBF35_11770. These are probably homologs, not this organism's own genes.

1. D-Glucoside glucohydrolase, EC 3.2.1.21
   D-Glucoside + H2O ⇌ ROH + D-Glucose  (cytosol)
   Genes: now:GBF35_11770 or noa:BKM31_32915

2. Cellobiose Glucohydrolase, EC 3.2.1.21
   CELB + H2O ⇌ 2 beta-D-Glucose  (cytosol)
   Genes: now:GBF35_11770 or noa:BKM31_32915

3. 1,4-alpha-D-Glucan:orthophosphate alpha-D-glucosyltransferase, EC 2.4.1.1
   Amylose + Glucose-1-phosphate ⇌ Starch + Phosphate  (cytosol)
   Genes: sgo:SGO_0099 or srq:SR187_5610 or sgo:SGO_0106 or sgo:SGO_0105 or pfu:PF1108 or sgo:SGO_1388 or sgo:SGO_1550

4. Udp-Glucuronate Decarboxylase, EC 4.1.1.35
   UDPglucuronate + H+ → UDP-xylose + CO2  (cytosol)
   Genes: pdu:PDUR_15455

5. R06088, EC 3.2.1.20, 3.2.1.26, 3.2.1.48
   Sucrose + H2O ⇌ FRUCTOSE + ALPHA-D-GLUCOSE  (cytosol)
   Genes: sgo:SGO_1858 or laci:CW733_16145

6. Alpha,Alpha-Trehalose-6-Phosphate Phosphoglucohydrolase, EC 3.2.1.122
   H2O + Trehalose 6-phosphate ⇌ ALPHA-D-GLUCOSE + 6-O-phosphonato-alpha-D-glucopyranose  (cytosol)
   Genes: sgo:SGO_1652

7. maltose glucohydrolase, EC 3.2.1.20
   H2O + Maltose ⇌ 2 ALPHA-D-GLUCOSE  (cytosol)
   Genes: laci:CW733_16145

8. Hexokinase, EC 2.7.1.1, 2.7.1.4
   ATP + FRUCTOSE ⇌ ADP + H+ + 6-O-phosphonato-beta-D-fructofuranose  (cytosol)
   Genes: sgo:SGO_1755

9. R06212, EC 2.7.1.69
   Sucrose + Protein N-pros-phosphohistidine ⇌ 6-Phosphosucrose + Protein histidine  (cytosol)
   Genes: sie:SCIM_1317 or cpat:CLPA_c29830

10. Beta-Fructofuranosidase, EC 3.2.1.26
   6-Phosphosucrose + H2O ⇌ D-Fructose + D-glucose-6-phosphate  (cytosol)
   Genes: sgo:SGO_1858

11. rxn11965, EC 2.7.1.69
   TRHL + Protein N-pros-phosphohistidine ⇌ Trehalose 6-phosphate + Protein histidine  (cytosol)
   Genes: sgo:SGO_1653

12. Protein-N(pai)-phosphohistidine:sugar N(pai)-phosphotransferase, EC 2.7.1.69
   Maltose + Protein N-pros-phosphohistidine ⇌ maltose-6-phosphate + Protein histidine  (cytosol)
   Genes: sgo:SGO_0505

13. beta-D-Glucose 1-phosphate 1,6-phosphomutase, EC 5.4.2.6
   beta-D-Glucose 1-phosphate ⇌ beta-D-Glucose 6-phosphate  (cytosol)
   Genes: cbe:Cbei_1772

14. Adenosine Diphosphate Glucose Pyrophosphorylase, EC 2.7.7.27
   ATP + Glucose-1-phosphate → ADPglucose + PPi  (cytosol)
   Genes: ssa:SSA_0776 or sgo:SGO_1552

15. UDP glucuronic epimerase, EC 5.1.3.6
   UDPglucuronate ⇌ UDPgalacturonate  (cytosol)
   Genes: deo:CAY53_10930

Genes: now:GBF35_11770, noa:BKM31_32915, sgo:SGO_0099, srq:SR187_5610, sgo:SGO_0106, sgo:SGO_0105, pfu:PF1108, sgo:SGO_1388, sgo:SGO_1550, pdu:PDUR_15455, sgo:SGO_1858, laci:CW733_16145, sie:SCIM_1317, cpat:CLPA_c29830, sgo:SGO_1653, cbe:Cbei_1772, sgo:SGO_0505, sgo:SGO_1652, sgo:SGO_1755, ssa:SSA_0776, sgo:SGO_1552, deo:CAY53_10930